2014_08_21_two_models (marichards/methanococcus): Phenylalanine, tyrosine and tryptophan biosynthesis
Organism: an organism or community that the file does not name
19 reactions and 17 genes.
The model file names no subsystems; reactions are grouped by the subsystem or pathway that their identifiers have in BiGG, VMH, KEGG or MetaCyc, so a group may be only a fragment of its pathway.

reaction | equation | compartment | EC | gene rule | PMID
rxn01270_c0: L-Aspartate:2-oxoglutarate aminotransferase | Oxaloacetate + Pretyrosine <-> L-Aspartate + Prephenate | cytosol | 2.6.1.57, 2.6.1.78 | mmp1072 or mmp1527 | -
rxn01000_c0: Prephenate hydro-lyase (decarboxylating) | H + Prephenate -> CO2 + H2O + Phenylpyruvate | cytosol | 4.2.1.51, 4.2.1.91 | mmp1528 | -
rxn01269_c0: Prephenate:NADP+ oxidoreductase(decarboxylating) | NADP + Prephenate -> CO2 + NADPH + p-hydroxyphenylpyruvate | cytosol | 1.3.1.13 | mmp1514 | -
rxn01268_c0: Prephenate:NAD+ oxidoreductase(decarboxylating) | NAD + Prephenate -> CO2 + NADH + p-hydroxyphenylpyruvate | cytosol | 1.3.1.12 | mmp1514 | -
rxn01739_c0: ATP:shikimate 3-phosphotransferase | ATP + Shikimate <-> ADP + 3-phosphoshikimate | cytosol | 2.7.1.71 | mmp0320 | -
rxn02476_c0: Phosphoenolpyruvate:3-phosphoshikimate | Phosphoenolpyruvate + 3-phosphoshikimate <-> H + Phosphate + 5-O-1-Carboxyvinyl-3-phosphoshikimate | cytosol | 2.5.1.19 | mmp1205 | -
rxn01255_c0: 5-O-(1-Carboxyvinyl)-3-phosphoshikimate phosphate-lyase | 5-O-1-Carboxyvinyl-3-phosphoshikimate -> H + Phosphate + Chorismate | cytosol | 4.2.3.5 | mmp1333 | -
rxn00726_c0: Chorismate pyruvate-lyase (amino-accepting) | NH3 + Chorismate -> H + H2O + Pyruvate + Anthranilate | cytosol | 4.1.3.27 | mmp1006 and mmp1005 | -
rxn00791_c0: N-(5-Phospho-D-ribosyl)anthranilate:pyrophosphate | PRPP + Anthranilate -> PPi + N-5-phosphoribosyl-anthranilate | cytosol | 2.4.2.18 | mmp1007 | -
rxn02508_c0: N-(5-Phospho-beta-D-ribosyl)anthranilate ketol-isomerase | N-5-phosphoribosyl-anthranilate <-> 1-2-carboxyphenylamino-1-deoxyribulose_5-phosphate | cytosol | 5.3.1.24 | mmp1004 | -
rxn02507_c0: 1-(2-Carboxyphenylamino)-1-deoxy-D-ribulose-5-phosphate | H + 1-2-carboxyphenylamino-1-deoxyribulose_5-phosphate -> CO2 + H2O + Indoleglycerol_phosphate | cytosol | 4.1.1.48 | mmp1008 | -
rxn01682_c0: (1S,2R)-1-C-(indol-3-yl)glycerol 3-phosphate | Indoleglycerol_phosphate <-> Glyceraldehyde3-phosphate + indol | cytosol | 4.1.2.8, 4.2.1.20 | mmp1002 and mmp1003 | -
rxn00474_c0: L-Serine hydro-lyase (adding indoleglycerol-phosphate) | L-Serine + indol -> H2O + L-Tryptophan | cytosol | 4.2.1.122, 4.2.1.20 | mmp1002 and mmp1003 | -
rxn00727_c0: Chorismate pyruvate-lyase (amino-accepting) | L-Glutamine + Chorismate -> H + L-Glutamate + Pyruvate + Anthranilate | cytosol | 4.1.3.27 | mmp1006 and mmp1005 | -
rxn01256_c0: Chorismate pyruvatemutase | Chorismate -> Prephenate | cytosol | 5.4.99.5 | - | -
rxn01740_c0: Shikimate:NADP+ 5-oxidoreductase | NADP + Shikimate <-> H + NADPH + 3-Dehydroshikimate | cytosol | 1.1.1.25, 1.1.1.282 | mmp0936 | -
rxn01332_c0: Phosphoenolpyruvate:D-erythrose-4-phosphate | H2O + Phosphoenolpyruvate + D-Erythrose4-phosphate -> H + DAHP + Phosphate | cytosol | 2.5.1.54, 4.1.2.15 | mmp1528 | -
rxn02212_c0: 2-Dehydro-3-deoxy-D-arabino-heptonate 7-phosphate phosphate-lyase | DAHP -> H + 5-Dehydroquinate + Phosphate | cytosol | 4.2.3.4 | mmp0006 | -
rxn02213_c0: 3-Dehydroquinate hydro-lyase | 5-Dehydroquinate -> H2O + 3-Dehydroshikimate | cytosol | 4.2.1.10 | mmp1394 | -